1496.5992.PATRIC.KEGGprot.bhi (csbl/cdifficile_diet_interactions): Drug metabolism - cytochrome P450
Organism: an organism or community that the file does not name
3 reactions and 2 genes.
The model file names no subsystems; reactions are grouped by the subsystem or pathway that their identifiers have in BiGG, VMH, KEGG or MetaCyc, so a group may be only a fragment of its pathway.
Identifiers like phy:AJ81_06075 are KEGG genes, often of other species, which seem to stand in for this genome's matching genes.

reaction | equation | compartment | EC | gene rule | PMID
2-phenyl-1,3-propanediol monocarbamate:NAD+ oxidoreductase | 2-Phenyl-1,3-propanediol monocarbamate + NAD <-> 3-Carbamoyl-2-phenylpropionaldehyde + NADH + H+ | cytosol | 1.1.1.1 | phy:AJ81_06075 or toc:Toce_0214 | -
4-hydroxy-5-phenyltetrahydro-1,3-oxazin-2-one:NAD+ oxidoreductase | 4-Hydroxy-5-phenyltetrahydro-1,3-oxazin-2-one + NAD -> 5-Phenyl-1,3-oxazinane-2,4-dione + NADH + H+ | cytosol | 1.1.1.1 | phy:AJ81_06075 or toc:Toce_0214 | -
alcophosphamide:NAD+ oxidoreductase | Aldophosphamide + NADH + H+ <-> Alcophosphamide + NAD | cytosol | 1.1.1.1 | phy:AJ81_06075 or toc:Toce_0214 | -

Genes: phy:AJ81_06075, toc:Toce_0214